One subsystem of Gut microbiome atlas model msp_0222, a genome-scale metabolic model of [Clostridium] sp. CAG:354 28 25 (metagenomic species pangenome msp_0222): 8 reactions.
The model file names no subsystems; reactions are grouped by the subsystem or pathway that their identifiers have in BiGG, VMH, KEGG or MetaCyc, so a group may be only a fragment of its pathway.

1. Taurocholate amidohydrolase, EC 3.5.1.24
   H2O + Taurocholate ⇌ Taurine + Cholate  (cytosol)

2. chenodeoxycholoyltaurine amidohydrolase, EC 3.5.1.24, 3.5.1.74
   H2O + Taurochenodeoxycholate ⇌ Taurine + Chenodiol  (cytosol)

3. Glycochenodeoxycholate amidohydrolase, EC 3.5.1.24
   H2O + Glycochenodeoxycholate ⇌ Glycine + Chenodiol  (cytosol)

4. Glycocholate amidohydrolase, EC 3.5.1.24
   H2O + Glycocholate ⇌ Glycine + Cholate  (cytosol)

5. 3alpha,7alpha-Dihydroxy-5beta-cholestane:NAD+ oxidoreductase, EC 1.1.1.50, 1.1.1.53
   NADH + H+ + 7alpha-Hydroxy-5beta-cholestan-3-one → NAD + 5beta-Cholestane-3alpha,7alpha-diol  (cytosol)

6. 3alpha,7alpha-Dihydroxy-5beta-cholestane:NADP+ oxidoreductase, EC 1.1.1.50, 1.1.1.53
   NADPH + H+ + 7alpha-Hydroxy-5beta-cholestan-3-one → NADP + 5beta-Cholestane-3alpha,7alpha-diol  (cytosol)

7. 3alpha,7alpha,12alpha-Trihydroxy-5beta-cholestane:NAD+, EC 1.1.1.50, 1.1.1.53
   NADH + H+ + 7alpha,12alpha-Dihydroxy-5beta-cholestan-3-one → NAD + 3alpha,7alpha,12alpha-Trihydroxycoprostane  (cytosol)

8. 3alpha,7alpha,12alpha-Trihydroxy-5beta-cholestane:NADP+, EC 1.1.1.50, 1.1.1.53
   NADPH + H+ + 7alpha,12alpha-Dihydroxy-5beta-cholestan-3-one → NADP + 3alpha,7alpha,12alpha-Trihydroxycoprostane  (cytosol)

Subsystem: Primary bile acid biosynthesis